Pathway: Starch and sucrose metabolism - Streptococcus pneumoniae P1031 (serotype 1)
KEGG pathway spp00500
Organism: Streptococcus pneumoniae P1031 (serotype 1) (Prokaryotes > Bacteria > Bacilli > Streptococcus)
Projected from a reference pathway through KEGG orthologs, so not all of it need apply to this organism.
Class: Metabolism > Carbohydrate metabolism

Glycogen biosynthesis, glucose-1P => glycogen/starch (module M00854, complete in this genome):
(1) D-Glucose 1-phosphate => UDP-glucose. UTP + D-Glucose 1-phosphate <=> Diphosphate + UDP-glucose (R00289, EC 2.7.7.9). Catalysed by UTP--glucose-1-phosphate uridylyltransferase: galU (SPP_2147).
(2) UDP-glucose => Amylose. Reaction R00292. No gene is listed for this step.
(3) From the substrate of step 1: D-Glucose 1-phosphate => ADP-glucose. ATP + D-Glucose 1-phosphate <=> Diphosphate + ADP-glucose (R00948, EC 2.7.7.27). Catalysed by glucose-1-phosphate adenylyltransferase: glgD (SPP_1128), glgC (SPP_1127).
(4) ADP-glucose => Amylose. ADP-glucose + Amylose <=> ADP + Amylose (R02421, EC 2.4.1.21). Catalysed by starch synthase: SPP_1129.
(5) Amylose <=> Starch (R02110, EC 2.4.1.18). Catalysed by 1,4-alpha-glucan branching enzyme: glgB (SPP_1126).

Glycogen degradation, glycogen => glucose-6P (module M00855, complete in this genome):
(1) Starch => D-Glucose 1-phosphate. Starch + Orthophosphate <=> Amylose + D-Glucose 1-phosphate (R02111, EC 2.4.1.1). Catalysed by glycogen phosphorylase: SPP_2160; 4-alpha-glucanotransferase: malQ (SPP_2161); pullulanase: pulA (SPP_1123).
(2) D-Glucose 1-phosphate <=> D-Glucose 6-phosphate (R08639, EC 5.4.2.2). Catalysed by phosphoglucomutase: SPP_1518.

Further reactions:
  D-Glucose => D-Glucose 6-phosphate. ATP + D-Glucose <=> ADP + D-Glucose 6-phosphate (R00299, EC 2.7.1.2). Catalysed by glucokinase: SPP_0689.
  D-Glucose 6-phosphate <=> D-Fructose 6-phosphate (R00771, EC 5.3.1.9). Catalysed by glucose-6-phosphate isomerase: pgi (SPP_2125).
  alpha,alpha'-Trehalose 6-phosphate => D-Glucose + D-Glucose 6-phosphate. H2O + alpha,alpha'-Trehalose 6-phosphate <=> D-Glucose + D-Glucose 6-phosphate (R00837, EC 3.2.1.93). Catalysed by trehalose-6-phosphate hydrolase: treC (SPP_1883).
  alpha,alpha-Trehalose => alpha,alpha'-Trehalose 6-phosphate. alpha,alpha-Trehalose + Protein N(pi)-phospho-L-histidine <=> alpha,alpha'-Trehalose 6-phosphate + Protein histidine (R02780, EC 2.7.1.201). Catalysed by trehalose PTS system EIIBC or EIIBCA component: treP (SPP_1884).
  Cellobiose => 6-Phospho-beta-D-glucosyl-(1,4)-D-glucose. Protein N(pi)-phospho-L-histidine + Cellobiose <=> Protein histidine + 6-Phospho-beta-D-glucosyl-(1,4)-D-glucose (R11172, EC 2.7.1.205). Catalysed by cellobiose PTS system EIIA component: SPP_0300, SPP_2061; cellobiose PTS system EIIB component: SPP_0301, SPP_1810, SPP_2060; cellobiose PTS system EIIC component: SPP_0499, SPP_0302, SPP_1812, SPP_2059.
  6-Phospho-beta-D-glucosyl-(1,4)-D-glucose => D-Glucose 6-phosphate + D-Glucose. 6-Phospho-beta-D-glucosyl-(1,4)-D-glucose + H2O <=> D-Glucose + D-Glucose 6-phosphate (R00839, EC 3.2.1.86). Catalysed by 6-phospho-beta-glucosidase: SPP_0594, SPP_0315, SPP_2058.
  Starch <=> Dextrin + Maltose (R02112, EC 3.2.1.1). Catalysed by alpha-amylase: SPP_1401.
  Maltose => Maltose 6'-phosphate. Protein N(pi)-phospho-L-histidine + Maltose <=> Protein histidine + Maltose 6'-phosphate (R04111, EC 2.7.1.208). Catalysed by maltose PTS system EIICB or EIICBA component: SPP_0769.
  Maltose 6'-phosphate => Maltose. Maltose 6'-phosphate + H2O <=> Maltose + Orthophosphate (R10486, EC 3.1.3.90). Catalysed by maltose 6'-phosphate phosphatase: SPP_0770.
  Maltose => D-Glucose + Amylose. Amylose + n D-Glucose <=> n Maltose (R05196, EC 2.4.1.25). Catalysed by 4-alpha-glucanotransferase: malQ.
  Maltodextrin => Maltose. Maltodextrin + H2O <=> Maltose (R11262, EC 3.2.1.1). Catalysed by alpha-amylase: SPP_1401.
  Sucrose => D-Glucose + D-Fructose. Sucrose + H2O <=> D-Fructose + D-Glucose (R00801, EC 3.2.1.26). Catalysed by beta-fructofuranosidase: SPP_1740, SPP_1793.
  D-Fructose => D-Fructose 6-phosphate. ATP + D-Fructose <=> ADP + D-Fructose 6-phosphate (R00760, EC 2.7.1.4). Catalysed by fructokinase: SPP_1737.
  Sucrose <=> D-Fructose + D-Glucose 1-phosphate. Sucrose + Orthophosphate <=> D-Fructose + D-Glucose 1-phosphate (R00803, EC 2.4.1.7). Catalysed by sucrose phosphorylase: SPP_1899.
  Sucrose => Sucrose 6-phosphate. Sucrose + Protein N(pi)-phospho-L-histidine <=> Sucrose 6-phosphate + Protein histidine (R00811, EC 2.7.1.211). Catalysed by sucrose PTS system EIIBCA or EIIBC component: SPP_1738.
  Sucrose 6-phosphate => D-Fructose + D-Glucose 6-phosphate. Sucrose 6-phosphate + H2O <=> D-Fructose + D-Glucose 6-phosphate (R03921, EC 3.2.1.26). Catalysed by beta-fructofuranosidase: SPP_1740, SPP_1793.

Modules complete in this genome:
  Glycogen degradation, glycogen => glucose-6P (M00855)
  Glycogen biosynthesis, glucose-1P => glycogen/starch (M00854)
